Path2Models BMID000000141744: Reactions with no subsystem (part 5 of 5)
Organism: Desulfarculus baarsii (strain ATCC 33931 / DSM 2075 / VKM B-1802 / 2st14)
622 reactions and 439 genes.

502. MNXR62033_i, EC 5.4.99.2
   (R)-methylmalonyl-CoA <=> succinyl-CoA  (intracellular)
   Genes: MetaCyc_GH2J_791_MONOMER or MetaCyc_GH2J_898_MONOMER

503. MNXR20332_i, EC 5.3.3.8
   a cis-3-enoyl-CoA <=> a trans-2-enoyl-CoA  (intracellular)
   Genes: MetaCyc_GH2J_86_MONOMER

504. MNXR22911_i, EC 4.2.1.119
   H2O + a trans-2-enoyl-CoA <=> a (3R)-3-hydroxyacyl-CoA  (intracellular)
   Genes: MetaCyc_GH2J_32_MONOMER or MetaCyc_GH2J_132_MONOMER or MetaCyc_GH2J_543_MONOMER or MetaCyc_GH2J_683_MONOMER or MetaCyc_GH2J_1056_MONOMER or MetaCyc_GH2J_1119_MONOMER or MetaCyc_GH2J_1135_MONOMER or MetaCyc_GH2J_2482_MONOMER or MetaCyc_GH2J_2485_MONOMER or MetaCyc_GH2J_2933_MONOMER or MetaCyc_GH2J_3078_MONOMER or MetaCyc_GH2J_3310_MONOMER

505. MNXR22956_i, EC 4.2.1.17
   a cis-2-enoyl-CoA + H2O <=> a (3R)-3-hydroxyacyl-CoA  (intracellular)
   Genes: MetaCyc_GH2J_32_MONOMER or MetaCyc_GH2J_132_MONOMER or MetaCyc_GH2J_543_MONOMER or MetaCyc_GH2J_683_MONOMER or MetaCyc_GH2J_1056_MONOMER or MetaCyc_GH2J_1119_MONOMER or MetaCyc_GH2J_1135_MONOMER or MetaCyc_GH2J_2482_MONOMER or MetaCyc_GH2J_2485_MONOMER or MetaCyc_GH2J_2933_MONOMER or MetaCyc_GH2J_3078_MONOMER or MetaCyc_GH2J_3310_MONOMER or MetaCyc_GH2J_1136_MONOMER

506. NADPH:acceptor oxidoreductase, EC 1.6.99.1, 1.6.99.6
   H(+) + NADPH + an oxidized electron acceptor <=> AH2 + NADP(+)  (intracellular)
   Genes: MetaCyc_GH2J_545_MONOMER

507. O3-Acetyl-L-serine acetate-lyase (adding hydrogen sulfide), EC 2.5.1.47
   2 H(+) + acetate + L-selenocysteine zwitterion <=> H(+) + O-acetyl-L-serine zwitterion + hydrogen selenide  (intracellular)
   Genes: MetaCyc_GH2J_3316_MONOMER or MetaCyc_GH2J_1199_MONOMER

508. MNXR62026_i, EC 2.1.2.9
   (6S)-5,6,7,8-tetrahydrofolate + N-formylmethionyl-tRNA(fMet) <=> 10-formyltetrahydrofolate(2-) + L-methionyl-tRNA(fMet)  (intracellular)
   Genes: MetaCyc_GH2J_362_MONOMER

509. MNXR61490_i, EC 2.1.1.74
   H(+) + a tRNA containing 5-methyluridine54 + (6S)-5,6,7,8-tetrahydrofolate + FAD <=> (6R)-5,10-methylenetetrahydrofolate + FADH2 + a tRNA uridine54  (intracellular)
   Genes: MetaCyc_GH2J_272_MONOMER

510. L-2,4-Diaminobutanoate:pyruvate aminotransferase, EC 2.6.1.46
   pyruvate + L-2,4-diazaniumylbutyrate <=> L-alanine zwitterion + L-aspartate 4-semialdehyde  (intracellular)
   Genes: MetaCyc_GH2J_1381_MONOMER

511. MNXR21689_i
   fluoroacetaldehyde + glycerone phosphate <=> 5-fluoro-5-deoxy-d-ribulose-1-phosphate  (intracellular)

512. MNXR21688_i, EC 5.3.1.-
   5-fluoro-5-deoxy-D-ribose-1-phosphate <=> 5-fluoro-5-deoxy-d-ribulose-1-phosphate  (intracellular)
   Genes: MetaCyc_GH2J_864_MONOMER

513. MNXR1047_i, EC 1.11.1.6
   2 H2O + acetaldehyde <=> hydrogen peroxide + ethanol  (intracellular)
   Genes: MetaCyc_GH2J_3332_MONOMER or MetaCyc_GH2J_814_MONOMER

514. MNXR23435_i, EC 3.1.3.1
   ethanol + phosphate <=> ethyl phosphate(2-) + H2O  (intracellular)
   Genes: MetaCyc_GH2J_2514_MONOMER

515. MNXR62049_i, EC 1.9.6.1
   nitrite + ferricytochrome <=> nitrate + ferrocytochrome  (intracellular)
   Genes: MetaCyc_GH2J_577_MONOMER

516. glycinamide ribonucleotide transformylase, EC 2.1.2.-
   H(+) + N(2)-formyl-N(1)-(5-phospho-D-ribosyl)glycinamide(2-) + ADP + phosphate <=> ATP + formate + N(1)-(5-phospho-D-ribosyl)glycinamide(1-)  (intracellular)

517. Formyl-L-methionyl peptide amidohydrolase, EC 3.5.1.88
   H2O + formyl-L-methionyl peptide <=> H(+) + formate + methionyl peptide  (intracellular)
   Genes: MetaCyc_GH2J_361_MONOMER

518. GTP 7,8-8,9-dihydrolase, EC 3.5.4.16
   H2O + GTP <=> H(+) + formate + 7,8-dihydroneopterin 3'-triphosphate(4-)  (intracellular)
   Genes: MetaCyc_GH2J_2265_MONOMER

519. MNXR444_i, EC 4.2.1.3
   H2O + cis-aconitate(3-) <=> D-threo-isocitrate(3-)  (intracellular)
   Genes: MetaCyc_GH2J_2228_MONOMER

520. RXN-14047
   citrate <=> D-threo-isocitrate(3-)  (intracellular)
   Genes: MetaCyc_GH2J_2228_MONOMER

521. MNXR22557_i
   pyruvate + hydroxylamine <=> H2O + pyruvate oxime  (intracellular)

522. MNXR61613_i, EC 2.7.3.9
   pyruvate + 3'-phospho-L-histidine <=> a [protein]-L-histidine + phosphoenolpyruvate  (intracellular)
   Genes: MetaCyc_GH2J_3213_MONOMER

523. MNXR19579_i, EC 2.7.13.3
   H(+) + a protein N-phospho-L-histidine + ADP <=> ATP + a [protein]-L-histidine  (intracellular)
   Genes: MetaCyc_GH2J_427_MONOMER or MetaCyc_GH2J_1550_MONOMER or MetaCyc_GH2J_2050_MONOMER or MetaCyc_GH2J_2705_MONOMER

524. MNXR55516_i, EC 1.1.5.3, 1.1.99.5
   Ubiquinone-8 + sn-glycerol 3-phosphate(2-) <=> ubiquinol-8 + glycerone phosphate  (intracellular)
   Genes: MetaCyc_GH2J_1535_MONOMER or MetaCyc_GH2J_3064_MONOMER

525. MNXR49865_i, EC 1.1.5.3
   glycerone phosphate + an electron-transfer-related quinol <=> an electron-transfer-related quinone + sn-glycerol 3-phosphate(2-)  (intracellular)
   Genes: MetaCyc_GH2J_1535_MONOMER or MetaCyc_GH2J_3064_MONOMER

526. Glycerophosphodiester glycerophosphohydrolase, EC 3.1.4.46
   H2O + glycerol 1-phosphodiester <=> H(+) + sn-glycerol 3-phosphate(2-) + a primary alcohol  (intracellular)
   Genes: MetaCyc_GH2J_3170_MONOMER

527. phosphate-monoester phosphohydrolase, EC 3.1.3.1, 3.1.3.2
   a primary alcohol + phosphate <=> phosphate monoester (0) + H2O  (intracellular)
   Genes: MetaCyc_GH2J_2514_MONOMER or MetaCyc_GH2J_574_MONOMER

528. MNXR63856_i
   sn-glycerol 1-phosphate(2-) + a diacylglycerol prolipoprotein <=> a prolipoprotein + sn-glycerol 3-phosphate(2-)  (intracellular)
   Genes: MetaCyc_GH2J_422_MONOMER or MetaCyc_GH2J_2165_MONOMER

529. MNXR4863_i
   H(+) + H2O + 2-(sulfomethyl)thiazolidine-4-carboxylate <=> sulfoacetaldehyde + L-cysteine zwitterion  (intracellular)

530. 3-isopropylmalate dehydratase, EC 4.2.1.33
   (2S)-2-isopropylmalate(2-) <=> (2R,3S)-3-isopropylmalate(2-)  (intracellular)
   Genes: Deba_0339 or Deba_0341 or MetaCyc_GH2J_352_MONOMER or MetaCyc_GH2J_350_MONOMER

531. D-arabinose-5-phosphate aldose-ketose-isomerase, EC 5.3.1.13
   D-arabinose 5-phosphate <=> D-ribulose 5-phosphate(2-)  (intracellular)
   Genes: MetaCyc_GH2J_3177_MONOMER

532. MNXR49662_i, EC 3.2.1.4
   cellodextrin <=> cellulose + H2O  (intracellular)
   Genes: MetaCyc_GH2J_514_MONOMER or MetaCyc_GH2J_821_MONOMER or MetaCyc_GH2J_3168_MONOMER

533. MNXR19561_i, EC 2.7.10.1, 2.7.10.2
   H(+) + ADP + a protein-L-tyrosine phosphate <=> ATP + a [protein]-L-tyrosine  (intracellular)
   Genes: MetaCyc_GH2J_3142_MONOMER

534. MNXR20666_i, EC 3.1.3.48
   H2O + a protein-L-tyrosine phosphate <=> a [protein]-L-tyrosine + phosphate  (intracellular)
   Genes: MetaCyc_GH2J_2684_MONOMER or MetaCyc_GH2J_2686_MONOMER

535. MNXR48354_i, EC 5.4.99.12
   a tRNA pseudouridine38-40 <=> a tRNA uridine38-40  (intracellular)
   Genes: MetaCyc_GH2J_747_MONOMER or MetaCyc_GH2J_912_MONOMER or MetaCyc_GH2J_1062_MONOMER or MetaCyc_GH2J_837_MONOMER

536. MNXR19964_i, EC 3.5.1.98
   N(6)-acetyl-L-lysine zwitterion + a deacetylated histone <=> an acetylated histone  (intracellular)
   Genes: MetaCyc_GH2J_1300_MONOMER

537. MNXR61477_i, EC 3.8.1.10, 3.8.1.2
   H2O + an (S)-2-haloacid <=> (R)-2-hydroxyacid + halide  (intracellular)
   Genes: MetaCyc_GH2J_1654_MONOMER

538. MNXR24087_i, EC 3.1.3.-
   H2O + a protein L-serine phosphate <=> a [protein]-L-serine + phosphate  (intracellular)
   Genes: MetaCyc_GH2J_1414_MONOMER or MetaCyc_GH2J_2448_MONOMER or MetaCyc_GH2J_3235_MONOMER

539. MNXR62348_i, EC 3.4.16.4
   a peptidoglycan dimer (meso-diaminopimelate containing) + 2 H2O <=> a peptidoglycan with D,D cross-links (meso-diaminopimelate containing) + 2 D-alanine zwitterion + Undecaprenyl diphosphate  (intracellular)
   Genes: MetaCyc_GH2J_3102_MONOMER

540. MNXR62358_i, EC 3.4.16.4
   H(+) + a peptidoglycan with D,D cross-link (E. faecium) + 4 D-alanine zwitterion + Undecaprenyl diphosphate <=> 2 a peptidoglycan dimer (E. faeciums) + 3 H2O  (intracellular)
   Genes: MetaCyc_GH2J_3102_MONOMER

541. MNXR62357_i, EC 2.4.1.129
   H(+) + a peptidoglycan dimer (E. faeciums) + Undecaprenyl diphosphate <=> 2 N-acetylmuramoyl-L-alanyl-D-isoglutaminyl-N-(β-D-asparaginyl)-L-lysyl-D-alanyl-D-alanine-diphosphoundecaprenyl-N-acetylglucosamine  (intracellular)
   Genes: MetaCyc_GH2J_284_MONOMER or MetaCyc_GH2J_1197_MONOMER or MetaCyc_GH2J_2784_MONOMER or MetaCyc_GH2J_2827_MONOMER

542. MNXR62278_i, EC 3.4.16.4
   H(+) + a peptidoglycan with D,D cross-link (S. aureus) + 4 D-alanine zwitterion + Undecaprenyl diphosphate <=> 2 a peptidoglycan dimer (S. aureus) + 3 H2O  (intracellular)
   Genes: MetaCyc_GH2J_3102_MONOMER

543. MNXR62347_i, EC 2.4.1.129
   H(+) + a peptidoglycan dimer (S. aureus) + Undecaprenyl diphosphate <=> 2 undecaprenyldiphospho-N-acetyl-(N-acetylglucosaminyl)muramoyl-L-alanyl-D-isoglutaminyl-(glycyl)5-L-lysyl-D-alanyl-D-alanine  (intracellular)
   Genes: MetaCyc_GH2J_284_MONOMER or MetaCyc_GH2J_1197_MONOMER or MetaCyc_GH2J_2784_MONOMER or MetaCyc_GH2J_2827_MONOMER

544. MNXR19851_i, EC 3.4.16.4
   D-alanine zwitterion + a N-acetylglucosamine--N-acetylmuramyl-(tetrapeptide) pyrophosphoryl-undecaprenol <=> a lipid II + H2O  (intracellular)
   Genes: MetaCyc_GH2J_3102_MONOMER

545. MNXR21182_i
   4 H2O + 2 a peptidoglycan dimer (mycobacteria) <=> H(+) + a peptidoglycan with D,D cross-links (mycobacteria) + 4 D-alanine zwitterion + ω, mono-trans,octa-cis-decaprenyl diphosphate  (intracellular)
   Genes: MetaCyc_GH2J_2784_MONOMER

546. MNXR21372_i, EC 2.4.1.-
   H(+) + ω, mono-trans,octa-cis-decaprenyl diphosphate + a peptidoglycan dimer (mycobacteria) <=> 2 N-acetylglucosamine--N-acetylmuramyl-(pentapeptide) pyrophosphoryl-decaprenol  (intracellular)
   Genes: MetaCyc_GH2J_2784_MONOMER

547. MNXR21181_i
   4 H2O + 2 a peptidoglycan dimer (mycobacteria) <=> H(+) + a peptidoglycan with L,D cross-links (mycobacteria) + 4 D-alanine zwitterion + ω, mono-trans,octa-cis-decaprenyl diphosphate  (intracellular)

548. MNXR61525_i, EC 2.4.1.129
   undecaprenyldiphosphonato-N-acetyl-(N-acetylglucosaminyl)muramoyl-L-alanyl-gamma-D-glutamyl-L-lysyl-D-alanyl-D-alanine + peptidoglycan <=> peptidoglycan + Undecaprenyl diphosphate  (intracellular)
   Genes: MetaCyc_GH2J_284_MONOMER or MetaCyc_GH2J_1197_MONOMER or MetaCyc_GH2J_2784_MONOMER or MetaCyc_GH2J_2827_MONOMER

549. MNXR63920_i, EC 2.4.1.129
   H(+) + a peptidoglycan dimer (meso-diaminopimelate containing) + Undecaprenyl diphosphate <=> 2 N-acetylmuramoyl-L-alanyl-D-glutamyl-meso-2,6-diaminopimelyl-D-alanyl-D-alanine-diphosphoundecaprenyl-N-acetylglucosamine  (intracellular)
   Genes: MetaCyc_GH2J_284_MONOMER or MetaCyc_GH2J_1197_MONOMER or MetaCyc_GH2J_2784_MONOMER or MetaCyc_GH2J_2827_MONOMER

550. MNXR62355_i, EC 2.4.1.129
   H(+) + a peptidoglycan dimer (tetrapeptide) + Undecaprenyl diphosphate <=> 2 N-acetylmuramoyl-L-alanyl-D-isoglutaminyl-N-(β-D-asparaginyl)-L-lysyl-D-alanine-diphosphoundecaprenyl-N-acetylglucosamine  (intracellular)
   Genes: MetaCyc_GH2J_284_MONOMER or MetaCyc_GH2J_1197_MONOMER or MetaCyc_GH2J_2784_MONOMER or MetaCyc_GH2J_2827_MONOMER

551. AMINOPARATHION-PHOSPHATASE-RXN
   amino-parathion: C10H16NO3PS + H2O <=> H(+) + diethylthiophosphate + 4-aminophenol  (intracellular)
   Genes: MetaCyc_GH2J_398_MONOMER

552. R03979, EC 3.1.8.1
   H2O + aryl dialkyl phosphate <=> phenol + dialkyl phosphate  (intracellular)
   Genes: MetaCyc_GH2J_398_MONOMER

553. MNXR23433_i, EC 3.1.8.1
   H2O + parathion-methyl <=> 2 H(+) + dimethylthiophosphate + 4-nitrophenolate  (intracellular)
   Genes: MetaCyc_GH2J_398_MONOMER

554. MNXR63884_i, EC 3.2.1.33
   H2O + limit dextrin <=> alpha-maltotetraose + a debranched limit dextrin  (intracellular)

555. MNXR19762_i, EC 3.2.1.33
   beta-D-glucose + a debranched limit dextrin <=> a limit dextrin with short branches + H2O  (intracellular)

556. MNXR63669_i, EC 2.4.1.25
   limit dextrin <=> a limit dextrin with short branches  (intracellular)
   Genes: MetaCyc_GH2J_515_MONOMER

557. MNXR37839_i, EC 2.4.1.1
   alpha-D-glucose 1-phosphate(2-) <=> a debranched limit dextrin + phosphate  (intracellular)
   Genes: MetaCyc_GH2J_2729_MONOMER

558. MNXR39730_i, EC 2.4.1.25
   beta-D-glucose + alpha-maltotetraose <=> alpha-maltotriose + beta-maltose  (intracellular)
   Genes: MetaCyc_GH2J_515_MONOMER

559. MNXR39720_i, EC 3.2.1.20
   H2O + alpha-maltotriose <=> beta-maltose + alpha-D-glucose  (intracellular)

560. MNXR62566_i, EC 2.4.1.25
   linear maltodextrin + alpha-D-glucose <=> linear maltodextrin + beta-maltose  (intracellular)
   Genes: MetaCyc_GH2J_515_MONOMER

561. 1,4-alpha-D-Glucan:orthophosphate alpha-D-glucosyltransferase, EC 2.4.1.1
   linear maltodextrin + phosphate <=> linear maltodextrin + alpha-D-glucose 1-phosphate(2-)  (intracellular)
   Genes: MetaCyc_GH2J_2729_MONOMER

562. MNXR37629_i, EC 2.4.1.1
   a long-linear glucan + phosphate <=> a long-linear glucan + alpha-D-glucose 1-phosphate(2-)  (intracellular)
   Genes: MetaCyc_GH2J_2729_MONOMER

563. MNXR22483_i, EC 2.4.1.25
   a long-linear glucan + alpha-D-glucose <=> a short glucan  (intracellular)
   Genes: MetaCyc_GH2J_515_MONOMER

564. MNXR37145_i, EC 2.4.1.1
   alpha-maltotetraose + alpha-D-glucose 1-phosphate(2-) <=> glycogen + phosphate  (intracellular)
   Genes: MetaCyc_GH2J_2729_MONOMER

565. MNXR61973_i, EC 2.4.1.1
   limit dextrin + alpha-D-glucose 1-phosphate(2-) <=> glycogen + phosphate  (intracellular)
   Genes: MetaCyc_GH2J_2729_MONOMER

566. MNXR22897_i, EC 2.4.1.18
   glycogen <=> a glucosylated glycogenin  (intracellular)
   Genes: MetaCyc_GH2J_355_MONOMER

567. MNXR61970_i, EC 2.4.1.18
   alpha-D-glucose <=> glycogen  (intracellular)
   Genes: MetaCyc_GH2J_355_MONOMER

568. MNXR39737_i, EC 2.4.1.1
   alpha-maltotriose + alpha-D-glucose 1-phosphate(2-) <=> alpha-maltotetraose + phosphate  (intracellular)
   Genes: MetaCyc_GH2J_2729_MONOMER

569. MNXR37560_i, EC 2.4.1.1
   a linear malto-oligosaccharide + phosphate <=> a linear malto-oligosaccharide + alpha-D-glucose 1-phosphate(2-)  (intracellular)
   Genes: MetaCyc_GH2J_2729_MONOMER

570. MNXR63885_i, EC 2.4.1.1
   phosphate + alpha-D-glucose <=> alpha-D-glucose 1-phosphate(2-) + alpha-D-glucose  (intracellular)
   Genes: MetaCyc_GH2J_2729_MONOMER

571. MNXR61972_i, EC 2.4.1.21
   ADP + alpha-D-glucose <=> ADP-D-glucose + alpha-D-glucose  (intracellular)
   Genes: MetaCyc_GH2J_1508_MONOMER or MetaCyc_GH2J_2676_MONOMER

572. MNXR63373_i, EC 2.4.1.18
   alpha-D-glucose <=> starch  (intracellular)
   Genes: MetaCyc_GH2J_355_MONOMER

573. MNXR14470_i, EC 3.2.1.-, 3.2.1.20, 3.2.1.3
   H2O + nigerose <=> 2 alpha-D-glucose  (intracellular)
   Genes: MetaCyc_GH2J_514_MONOMER or MetaCyc_GH2J_821_MONOMER

574. MNXR37313_i
   beta-D-glucose 1-phosphate(2-) <=> alpha-D-glucose 1-phosphate(2-)  (intracellular)

575. MNXR62592_i, EC 2.4.1.25
   alpha-maltotriose + glucan <=> D-glucopyranose + glucan  (intracellular)
   Genes: MetaCyc_GH2J_515_MONOMER

576. MNXR24324_i, EC 3.1.13.1
   AMP + RNase II substrate with no poly-A tail <=> RNase II poly-A substrate mRNA  (intracellular)
   Genes: MetaCyc_GH2J_1461_MONOMER

577. MNXR20822_i, EC 2.3.1.-
   a (R)-3-hydroxycerotoyl-[acp] <=> a trans-hexacos-2-enoyl-[acp] + H2O  (intracellular)

578. MNXR24190_i, EC 6.5.1.-
   a 3' half-tRNA molecule with a hydroxyl on its 5' end <=> a ligated tRNA  (intracellular)
   Genes: MetaCyc_GH2J_1163_MONOMER

579. MNXR20312_i
   a protein with oxidized disulfide bonds <=> a protein with reduced sulfide groups  (intracellular)
   Genes: MetaCyc_GH2J_3049_MONOMER

580. MNXR21667_i, EC 2.4.2.1
   5'-chloro-5'-deoxyadenosine + phosphate <=> 5-chloro-5-deoxyribose 1-phosphate + adenine  (intracellular)
   Genes: MetaCyc_GH2J_385_MONOMER

581. MNXR21687_i, EC 2.4.2.1
   5'-deoxy-5'-fluoroadenosine + phosphate <=> 5-fluoro-5-deoxy-D-ribose-1-phosphate + adenine  (intracellular)
   Genes: MetaCyc_GH2J_385_MONOMER

582. MNXR63918_i, EC 3.1.2.-
   H2O + 3-trans,5-cis-tetradecadienoyl-CoA <=> H(+) + CoA + 3-trans,5-cis-tetradecadienoate  (intracellular)

583. MNXR63919_i
   3-trans,5-cis-tetradecadienoyl-CoA <=> 2-trans,5-cis-tetradecadienoyl-CoA  (intracellular)

584. MNXR24269_i
   H2O + 2-trans,5-cis-tetradecadienoyl-CoA <=> 3-hydroxy-5-cis-tetradecenoyl-CoA  (intracellular)
   Genes: MetaCyc_GH2J_32_MONOMER or MetaCyc_GH2J_132_MONOMER or MetaCyc_GH2J_543_MONOMER or MetaCyc_GH2J_683_MONOMER or MetaCyc_GH2J_1056_MONOMER or MetaCyc_GH2J_1119_MONOMER or MetaCyc_GH2J_1135_MONOMER or MetaCyc_GH2J_2482_MONOMER or MetaCyc_GH2J_2485_MONOMER or MetaCyc_GH2J_2933_MONOMER or MetaCyc_GH2J_3078_MONOMER or MetaCyc_GH2J_3310_MONOMER

585. MNXR37677_i, EC 2.4.2.1
   purine ribonucleoside + arsenate(2-) <=> ribose-1-arsenate + purine nucleobase  (intracellular)
   Genes: MetaCyc_GH2J_385_MONOMER

586. RXN-14029
   a purine 2'-deoxyribonucleoside: + phosphate <=> purine nucleobase + 2-deoxy-alpha-D-ribose 1-phosphate(2-)  (intracellular)
   Genes: MetaCyc_GH2J_385_MONOMER

587. MNXR37237_i, EC 2.4.2.1
   purine ribonucleoside + phosphate <=> alpha-D-ribose 1-phosphate(2-) + purine nucleobase  (intracellular)
   Genes: MetaCyc_GH2J_385_MONOMER

588. MNXR55552_i, EC 2.7.6.5
   H(+) + guanosine 3',5'-bis(diphosphate) + AMP <=> ATP + GDP(2-)  (intracellular)
   Genes: MetaCyc_GH2J_1267_MONOMER

589. MNXR63988_i, EC 1.17.4.-
   H2O + dGDP + an oxidized NrdH glutaredoxin-like protein <=> GDP(2-) + a reduced NrdH glutaredoxin-like protein  (intracellular)

590. MNXR63987_i, EC 1.17.4.-
   H2O + dADP + an oxidized NrdH glutaredoxin-like protein <=> ADP + a reduced NrdH glutaredoxin-like protein  (intracellular)

591. MNXR63986_i, EC 1.17.4.-
   UDP + a reduced NrdH glutaredoxin-like protein <=> H2O + dUDP + an oxidized NrdH glutaredoxin-like protein  (intracellular)

592. MNXR62119_i, EC 1.17.4.-
   CDP + an oxidized NrdH glutaredoxin-like protein <=> H2O + dCDP + a reduced NrdH glutaredoxin-like protein  (intracellular)

593. MNXR63002_i
   2-Hydroxy-2,4-pentadienoate <=> (3Z)-2-oxopent-3-enoate  (intracellular)

594. MNXR63873_i, EC 2.7.7.-
   single-stranded DNA <=> a short RNA Segment  (intracellular)
   Genes: MetaCyc_GH2J_1303_MONOMER or MetaCyc_GH2J_1751_MONOMER or MetaCyc_GH2J_2278_MONOMER

595. beta-Lactamhydrolase, EC 3.5.2.6
   beta-lactam + H2O <=> a substituted β-amino acid  (intracellular)
   Genes: MetaCyc_GH2J_404_MONOMER or MetaCyc_GH2J_613_MONOMER or MetaCyc_GH2J_784_MONOMER or MetaCyc_GH2J_917_MONOMER or MetaCyc_GH2J_1311_MONOMER or MetaCyc_GH2J_1413_MONOMER or MetaCyc_GH2J_2079_MONOMER or MetaCyc_GH2J_2235_MONOMER or MetaCyc_GH2J_2716_MONOMER or MetaCyc_GH2J_3346_MONOMER or MetaCyc_GH2J_2526_MONOMER

596. MNXR24544_i, EC 2.3.1.-
   a (R)-3-hydroxylignoceroyl-[acp] <=> a trans-tetracos-2-enoyl-[acp] + H2O  (intracellular)

597. MNXR24494_i, EC 2.3.1.-
   a (R)-3-hydroxyarachidoyl-[acp] <=> a trans-eicos-2-enoyl-[acp] + H2O  (intracellular)

598. MNXR61838_i, EC 5.99.1.3
   ATP + double-stranded DNA <=> a negatively supercoiled DNA + ADP + phosphate  (intracellular)
   Genes: MetaCyc_GH2J_259_MONOMER or MetaCyc_GH2J_267_MONOMER

599. MNXR20040_i, EC 5.99.1.2
   a negatively supercoiled DNA <=> a relaxed DNA  (intracellular)
   Genes: MetaCyc_GH2J_1153_MONOMER

600. MNXR63871_i
   ADP + single-stranded DNA + phosphate <=> a supercoiled duplex DNA + ATP  (intracellular)
   Genes: MetaCyc_GH2J_831_MONOMER or MetaCyc_GH2J_1759_MONOMER or MetaCyc_GH2J_1885_MONOMER or MetaCyc_GH2J_1886_MONOMER or MetaCyc_GH2J_2221_MONOMER or MetaCyc_GH2J_2786_MONOMER

601. MNXR8754_i, EC 5.1.3.3, 5.1.3.-
   beta-D-galactose <=> alpha-D-galactose  (intracellular)

602. MNXR20373_i, EC 2.7.1.6
   H(+) + alpha-D-galactose 1-phosphate(2-) + ADP <=> ATP + alpha-D-galactose  (intracellular)

603. ATP:protein phosphotransferase, EC 2.7.1.13, 2.7.11.1, 2.7.11.10, 2.7.11.11, 2.7.11.12, 2.7.11.13, 2.7.11.17, 2.7.11.21, 2.7.11.22, 2.7.11.24, 2.7.11.25, 2.7.11.30, 2.7.11.8, 2.7.11.9, 2.7.12.1, 2.7.12.2
   ATP + protein polypeptide chain <=> a phosphoprotein + ADP  (intracellular)
   Genes: MetaCyc_GH2J_392_MONOMER or MetaCyc_GH2J_1399_MONOMER or MetaCyc_GH2J_1493_MONOMER or MetaCyc_GH2J_2068_MONOMER

604. MNXR62032_i, EC 5.1.99.1
   (S)-methylmalonyl-CoA <=> (R)-methylmalonyl-CoA  (intracellular)
   Genes: MetaCyc_GH2J_704_MONOMER

605. MNXR19655_i, EC 3.1.22.4
   DNA combined with exogenous DNA to form a recombinational junction <=> resolution of recombinational junction formation of two intact strands  (intracellular)
   Genes: MetaCyc_GH2J_2924_MONOMER or MetaCyc_GH2J_3291_MONOMER

606. MNXR11325_i, EC 2.7.8.26
   H(+) + GMP(3-) + adenosylcobalamin 5'-phosphate <=> adenosylcobinamide-GDP + alpha-ribazole 5'-phosphate(2-)  (intracellular)
   Genes: MetaCyc_GH2J_1556_MONOMER

607. MNXR24139_i, EC 3.2.2.23
   an AP(apurinic or apyrimidinic) site created by glycosylic bond cleavage <=> a damaged DNA (purine or pyrimidine)  (intracellular)
   Genes: MetaCyc_GH2J_939_MONOMER

608. MNXR19648_i, EC 3.1.21.2
   an AP(apurinic or apyrimidinic) site created by glycosylic bond cleavage <=> AP site removed from DNA  (intracellular)
   Genes: MetaCyc_GH2J_2038_MONOMER

609. MNXR62919_i, EC 3.1.3.27
   H2O + phosphatidylglycerophosphate (1-octadecenoyl(9Z), 2-palmitoyl) <=> phosphate + 1-18:1-2-16:0-phosphatidylglycerol  (intracellular)
   Genes: MetaCyc_GH2J_1799_MONOMER

610. MNXR61951_i, EC 2.4.1.-
   H(+) + dTDP + alpha-D-FucNAc4-(1->4)-beta-D-ManNAcA-(1->4)-D-GlcNAc-undecaprenyl diphosphate <=> beta-D-ManNAcA-(1->4)-alpha-D-GlcNAc-1-diphospho-ditrans,octacis-undecaprenol + dTDP-4-acetamido-4,6-dideoxy-D-galactose  (intracellular)

611. MNXR2316_i, EC 6.3.3.2
   (6R)-5,10-methenyltetrahydrofolate + ADP + phosphate <=> (6S)-5-formyltetrahydrofolate(2-) + ATP  (intracellular)
   Genes: MetaCyc_GH2J_1510_MONOMER

612. MNXR61873_i, EC 3.1.1.29
   H2O + N-substituted aminoacyl-tRNA <=> an N-substituted amino acid + polynucleotide  (intracellular)
   Genes: MetaCyc_GH2J_744_MONOMER

613. MNXR62606_i, EC 3.1.1.29
   H2O + Asn-tRNA(Asn) <=> 2 H(+) + L-asparagine zwitterion + tRNA(Asn)  (intracellular)
   Genes: MetaCyc_GH2J_744_MONOMER

614. MNXR61929_i, EC 4.1.99.3
   cyclobutadipyrimidine <=> DNA-Adjacent-Pyrimidines  (intracellular)
   Genes: MetaCyc_GH2J_2010_MONOMER

615. MNXR20037_i, EC 5.3.3.14
   a cis-Δ3-decenoyl-[acp] <=> a trans-Δ2-decenoyl-[acp]  (intracellular)

616. MNXR62102_i, EC 2.5.1.17
   ATP + cob(I)yrinate a,c-diamide <=> adenosylcob(III)yrinate a,c-diamide + triphosphate(4-)  (intracellular)
   Genes: MetaCyc_GH2J_886_MONOMER

617. MNXR9339_i, EC 3.1.3.73
   H2O + adenosylcobalamin 5'-phosphate <=> adenosylcobalamin + phosphate  (intracellular)
   Genes: MetaCyc_GH2J_371_MONOMER

618. MNXR49336_i, EC 5.2.1.8
   peptidylproline (ω = 180) <=> peptidylproline (ω = 0)  (intracellular)
   Genes: MetaCyc_GH2J_539_MONOMER or MetaCyc_GH2J_1656_MONOMER or MetaCyc_GH2J_1794_MONOMER or MetaCyc_GH2J_2713_MONOMER or MetaCyc_GH2J_1975_MONOMER

619. MNXR20028_i, EC 4.2.99.18
   a 3'-terminal unsaturated sugar + a 5'-phosphopolynucleotide <=> a DNA containing abasic site  (intracellular)
   Genes: MetaCyc_GH2J_1974_MONOMER

620. MNXR20475_i, EC 2.7.1.95
   H(+) + a kanamycin-3-phosphate + ADP <=> kanamycins + ATP  (intracellular)
   Genes: MetaCyc_GH2J_824_MONOMER or MetaCyc_GH2J_1736_MONOMER

621. MNXR24138_i, EC 4.2.99.18
   a DNA containing a apyrimidinic site <=> a damaged DNA pyrimidine  (intracellular)
   Genes: MetaCyc_GH2J_1974_MONOMER

622. BIOMASS_REACTION
   glycine + L-tyrosine zwitterion + L-aspartate(1-) + L-lysinium(1+) + L-threonine zwitterion + L-isoleucine zwitterion + L-leucine zwitterion + L-valine zwitterion + L-argininium(1+) + L-asparagine zwitterion + glutamate(1-) + L-glutamine zwitterion + L-proline + L-histidine zwitterion + L-alanine zwitterion + L-serine + L-cysteine zwitterion + L-methionine zwitterion + L-phenylalanine + L-tryptophan zwitterion + AMP + GMP(3-) + CMP + UMP(2-) + dAMP + dGMP(2-) + dCMP(2-) + dTMP + glycogen + ATP => ADP + phosphate + biomass  (biomass)